Gut microbiome atlas model msp_1490, a genome-scale metabolic model of [Roseburia] sp. CAG:309 (metagenomic species pangenome msp_1490): subsystems with one or two reactions
The model file names no subsystems; reactions are grouped by the subsystem or pathway that their identifiers have in BiGG, VMH, KEGG or MetaCyc, so a group may be only a fragment of its pathway.

1. Pyrophosphate phosphohydrolase, EC 3.6.1.1
   H2O + PPi => 2 Phosphate + 2 H+  (cytosol)
Subsystem: (aminomethyl)phosphonate degradation

1. ATP:pyridoxal 5'-phosphotransferase, EC 2.7.1.35
   ATP + Pyridoxal => ADP + Pyridoxal phosphate  (cytosol)
2. pyridoxine 5'-phosphate synthase, EC 2.6.99.2
   1-deoxy-D-xylulose5-phosphate + 3-Amino-2-oxopropyl phosphate => 2 H2O + Phosphate + 2 H+ + Pyridoxine phosphate  (cytosol)
Subsystem: Vitamin B6 metabolism

1. Superoxide:superoxide oxidoreductase, EC 1.15.1.1
   2 O2- => O2 + H2O2  (cytosol)
Subsystem: superoxide radicals degradation

1. D-Glucose-1-phosphate phosphohydrolase, EC 3.1.3.10
   H2O + Glucose-1-phosphate => Phosphate + D-Glucose + H+  (cytosol)
Subsystem: glucose and glucose-1-phosphate degradation

1. ATP:acetate phosphotransferase, EC 2.7.2.1, 2.7.2.15
   ADP + Acetylphosphate => ATP + Acetate + H+  (cytosol)
2. rxn01758
   H2O + NAD + 3-Sulfinoalanine => NADH + H+ + L-Cysteate  (cytosol)
Subsystem: Taurine and hypotaurine metabolism

1. L-Alanine racemase, EC 5.1.1.1
   L-Alanine <=> D-Alanine  (cytosol)
2. D-AlanineD-Alanine ligase (ADP-forming), EC 6.3.2.4
   ATP + 2 D-Alanine => ADP + Phosphate + H+ + Ala-Ala  (cytosol)
Subsystem: D-Alanine metabolism

1. (S)-3-Hydroxy-3-methylglutaryl-CoA acetoacetate-lyase, EC 4.1.3.4
   HMG-CoA <=> Acetyl-CoA + Acetoacetate  (cytosol)
2. Succinyl-CoA:3-oxo-acid CoA-transferase, EC 2.8.3.5
   Succinyl-CoA + Acetoacetate <=> Succinate + Acetoacetyl-CoA  (cytosol)
Subsystem: Synthesis and degradation of ketone bodies

1. GTP 7,8-8,9-dihydrolase, EC 3.5.4.16
   H2O + GTP => Formate + H+ + 7,8-Dihydroneopterin 3'-triphosphate  (cytosol)
Subsystem: superpathway of chorismate metabolism

1. L-Aspartate 1-carboxy-lyase, EC 4.1.1.11, 4.1.1.15
   L-Aspartate + H+ => CO2 + beta-Alanine  (cytosol)
Subsystem: beta-Alanine metabolism

1. O-Acetyl-L-homoserine acetate-lyase (adding methanethiol), EC 2.5.1.49, 4.2.99.10
   MTTL + O-Acetyl-L-homoserine => Acetate + L-Methionine + H+  (cytosol)
Subsystem: S-methyl-5-thio-alpha-D-ribose 1-phosphate degradation II

1. 3-phosphonopyruvate carboxy-lyase, EC 4.1.1.82
   H+ + 3-Phosphonopyruvate => CO2 + Phosphonoacetaldehyde  (cytosol)
2. 2-Phosphonoacetaldehyde phosphonohydrolase, EC 3.11.1.1
   H2O + Phosphonoacetaldehyde => Phosphate + Acetaldehyde  (cytosol)
Subsystem: Phosphonate and phosphinate metabolism

1. ATP:D-fructose-6-phosphate 1-phosphotransferase, EC 2.7.1.11
   ATP + D-fructose-6-phosphate => ADP + D-fructose-1,6-bisphosphate  (cytosol)
2. D-Fructose-1,6-bisphosphate 1-phosphohydrolase, EC 3.1.3.11
   H2O + D-fructose-1,6-bisphosphate => Phosphate + H+ + D-fructose-6-phosphate  (cytosol)
Subsystem: Methane metabolism

1. D-Fructose 6-phosphate:D-glyceraldehyde-3-phosphate glycolaldehyde, EC 2.2.1.1
   D-fructose-6-phosphate + Glyceraldehyde3-phosphate <=> D-Xylulose5-phosphate + D-Erythrose4-phosphate  (cytosol)
2. Sedoheptulose 1,7-bisphosphate D-glyceraldehyde-3-phosphate-lyase, EC 4.1.2.13
   Sedoheptulose 1,7-bisphosphate <=> Glycerone-phosphate + D-Erythrose4-phosphate  (cytosol)
Subsystem: Carbon fixation in photosynthetic organisms

1. Biotin:CoA ligase (AMP-forming), EC 6.2.1.11, 6.3.4.9, 6.3.4.10, 6.3.4.11, 6.3.4.15
   PPi + Biotinyl-5-AMP => ATP + H+ + BIOT  (cytosol)
2. Biotinyl-5'-AMP:apo-[carboxylase] ligase (AMP-forming), EC 6.3.4.9, 6.3.4.10, 6.3.4.11, 6.3.4.15
   Biotinyl-5-AMP + Apo-[carboxylase] => AMP + Holo-[carboxylase]  (cytosol)
Subsystem: Biotin metabolism

1. 4-hydroxybenzaldehyde:NAD+ oxidoreductase, EC 1.2.1.28, 1.2.1.64, 1.2.1.67
   H2O + NAD + p-Hydroxybenzaldehyde => NADH + 2 H+ + 4-Hydroxybenzoate  (cytosol)
2. 4-Methylmuconolactone lyase (decyclizing), EC 5.5.1.1
   4-Methylmuconolactone <=> H+ + 3-Methyl-cis,cis-muconate  (cytosol)
Subsystem: Toluene degradation

1. UDP galactose:undecaprenyl-phosphate galactose phosphotransferase, EC 2.7.8.6
   UDP-galactose + Undecaprenylphosphate <=> UMP + alpha-D-Galactosyl-diphosphoundecaprenol  (cytosol)
Subsystem: succinoglycan biosynthesis

1. ATP:Sedoheptulose 7-phosphate 1-phosphotransferase, EC 2.7.1.11
   ATP + Sedoheptulose7-phosphate => ADP + Sedoheptulose 1,7-bisphosphate  (cytosol)
Subsystem: sedoheptulose bisphosphate bypass

1. L-Aspartate-4-semialdehyde hydro-lyase (adding pyruvate and, EC 4.2.1.52
   Pyruvate + L-Aspartate4-semialdehyde => 2 H2O + H+ + Dihydrodipicolinate  (cytosol)
Subsystem: L-lysine biosynthesis I

1. Succinyl-CoA:citramalate CoA-transferase, EC 2.8.3.7
   Succinyl-CoA + Itaconate <=> Succinate + Itaconyl-CoA  (cytosol)
Subsystem: C5-Branched dibasic acid metabolism

1. (R)-Propane-1,2-diol:NAD+ oxidoreductase, EC 1.1.1.77
   NADH + H+ + D-Lactaldehyde => NAD + (R)-1,2-Propanediol  (cytosol)
Subsystem: methylglyoxal degradation VI

1. 5,10-Methylenetetrahydrofolate:glycine hydroxymethyltransferase, EC 2.1.2.1, 4.1.2.-
   Glycine + 4-Trimethylammoniobutanal <=> 3-Hydroxy-N6,N6,N6-trimethyl-L-lysine  (cytosol)
Subsystem: Lysine degradation

1. O3-Acetyl-L-serine acetate-lyase (adding hydrogen sulfide), EC 2.5.1.47
   O-Acetyl-L-serine + Selenide <=> Acetate + H+ + Selenocysteine  (cytosol)
Subsystem: superpathway of seleno-compound metabolism

1. 2,5-Dihydro-5-oxofuran-2-acetate lyase (decyclizing), EC 5.5.1.1
   Muconolactone <=> H+ + cis,cis-Muconate  (cytosol)
Subsystem: catechol degradation to beta-ketoadipate

1. D-threo-2,4-diaminopentanoate:NADP+ oxidoreductase(phosphorylating), EC 1.2.1.12, 1.4.1.12
   H2O + NADP + 2,4-Diaminopentanoate <=> NADPH + NH3 + H+ + 2-Amino-4-oxopentanoate  (cytosol)
Subsystem: D-Arginine and D-ornithine metabolism

1. dTDP-4-amino-4,6-dideoxy-D-galactose:2-oxoglutarate aminotransferase, EC 2.6.1.59, 2.6.1.33
   2-Oxoglutarate + dTDP-4-amino-4,6-dideoxy-D-galactose => L-Glutamate + dTDP-4-oxo-6-deoxy-D-glucose  (cytosol)
2. UDP-N-acetylglucosamine:undecaprenylphosphate N-acetylglucosamine -1-phosphate transferase, EC 2.7.8.33
   UDP-N-acetylglucosamine + Undecaprenylphosphate <=> UMP + Undecaprenyl diphospho N-acetyl-glucosamine  (cytosol)
Subsystem: enterobacterial common antigen biosynthesis

1. 3-Ketolactose galactohydrolase, EC 3.2.1.23
   H2O + 3-Ketolactose => beta-D-Glucose + 3-Keto-beta-D-galactose  (cytosol)
Subsystem: lactose degradation II

1. beta-D-Glucosyl-2-coumarinate glucohydrolase, EC 3.2.1.21
   H2O + beta-D-Glucosyl-2-coumarinate => D-Glucose + 2-Coumarinate  (cytosol)
2. S-adenosyl-L-methionine:caffeoyl-CoA 3-O-methyltransferase, EC 2.1.1.104
   S-Adenosyl-L-methionine + 5-Hydroxyferuloyl-CoA <=> S-Adenosyl-homocysteine + H+ + Sinapoyl-CoA  (cytosol)
Subsystem: Phenylpropanoid biosynthesis

1. galactitol-1-phosphate:NAD+ oxidoreductase, EC 1.1.1.251
   NAD + Galactitol 1-phosphate <=> NADH + H+ + L-Tagatose 6-phosphate  (cytosol)
Subsystem: galactitol degradation

1. Chloroacetic acid halidohydrolase, EC 3.8.1.2, 3.8.1.3
   H2O + Chloroacetic acid <=> H+ + Cl- + Glycolate  (cytosol)
2. rxn03691, EC 5.5.1.1
   H+ + 3-Chloro-cis,cis-muconate <=> CO2 + Cl- + Protoanemonin  (cytosol)
Subsystem: Chlorocyclohexane and chlorobenzene degradation

1. UDP-N-acetyl-D-mannosamine:N-acetyl-beta-D-, EC 2.4.1.187
   UDP-N-acetyl-D-mannosamine + Undecaprenyl diphospho N-acetyl-glucosamine <=> UDP + N-Acetyl-beta-D-mannosaminyl-1,4-N-acetyl-D- glucosaminyldiphosphoundecaprenol  (cytosol)
Subsystem: poly(ribitol phosphate) wall teichoic acid biosynthesis I (B. subtilis)

1. Nitrile aminohydrolase, EC 3.5.5.1
   2 H2O + Cyanobenzene <=> NH3 + Benzoate  (cytosol)
Subsystem: Aminobenzoate degradation

1. FMNH2:NAD+ oxidoreductase, EC 1.5.1.29
   NADH + FMN + H+ => NAD + FMNH2  (cytosol)
2. FMNH2:NADP+ oxidoreductase, EC 1.5.1.29
   NADPH + FMN + H+ => NADP + FMNH2  (cytosol)
Subsystem: Butirosin and neomycin biosynthesis

1. sedoheptulose-7-phosphate:D-glyceraldehyde-3-phosphate, EC 2.2.1.1
   ribose-5-phosphate + Aminofructose 6-phosphate => Sedoheptulose7-phosphate + Iminoerythrose 4-phosphate  (cytosol)
Subsystem: Biosynthesis of ansamycins

1. rxn04476
   S-Adenosyl-L-methionine + dTDP-3-amino-2,3,6-trideoxy-D-threo-hexopyranos-4-ulose => S-Adenosyl-homocysteine + H+ + dTDP-3-amino-2,3,6-trideoxy-C-methyl-D-erythro-hexopyranos-4-ulose  (cytosol)
Subsystem: Biosynthesis of vancomycin group antibiotics

1. 1,2-Dihydronaphthalene-1,2-diol dehydrogenase, EC 1.3.1.20
   NADP + 1,2-Dihydronaphthalene-1,2-diol => NADPH + H+ + 1,2-Naphthalenediol  (cytosol)
Subsystem: Metabolism of xenobiotics by cytochrome P450

1. S-adenosyl-L-methionine:precorrin-1 C-methyltransferase, EC 2.1.1.107
   S-Adenosyl-homocysteine + H+ + Precorrin 2 => S-Adenosyl-L-methionine + Precorrin 1  (cytosol)
2. S-adenosyl-L-methionine:uroporphyrinogen-III C-methyltransferase, EC 2.1.1.107
   S-Adenosyl-homocysteine + H+ + Precorrin 1 => S-Adenosyl-L-methionine + UroporphyrinogenIII  (cytosol)
Subsystem: adenosylcobalamin biosynthesis II (aerobic)

1. rxn05118, EC 2.6.1.82
   4-Aminobutanal => H2O + 1-Pyrroline  (cytosol)
Subsystem: superpathway of L-arginine and L-ornithine degradation

1. fatty-acid--CoA ligase (tetradecanoate), EC 6.2.1.3
   ATP + CoA + H+ + Myristic acid => PPi + AMP + Myristoyl-CoA  (cytosol)
Subsystem: long-chain fatty acid activation

1. GDPmannose:dolichyl-phosphate O-beta-D-mannosyltransferase, EC 2.4.1.83
   GDP-mannose + Dolichyl phosphate <=> GDP + Dolichyl phosphate D-mannose  (cytosol)
Subsystem: N-Glycan biosynthesis

1. S-(5-deoxy-D-ribos-5-yl)-L-homocysteine homocysteine-lyase, EC 4.4.1.21
   S-Ribosylhomocysteine => Homocysteine + 4-5-dihydroxy-2-3-pentanedione  (cytosol)
Subsystem: S-adenosyl-L-methionine cycle I

1. Rubredoxin:NAD+ oxidoreductase, EC 1.18.1.1, 1.18.1.4
   NAD + Reduced rubredoxin <=> NADH + H+ + Oxidized rubredoxin  (cytosol)
Subsystem: Fatty Acid Degradation

1. N-Acetyl-D-galactosaminyl-(N-acetylneuraminyl)-D-galactosyl-D-, EC 3.2.1.52
   H2O + GM2 => N-Acetyl-D-chondrosamine + GM3  (cytosol)
Subsystem: Glycosphingolipid biosynthesis - ganglio series

1. Penicillin hydrolase, EC 3.5.2.6
   H2O + Penam => H+ + Penicilloic acid  (cytosol)
Subsystem: Penicillin and cephalosporin biosynthesis

1. rxn07456, EC 6.3.5.5
   2 ATP + NH3 + H2CO3 => 2 ADP + Phosphate + H+ + Carbamoylphosphate  (cytosol)
Subsystem: UREA CYCLE

1. D-Ala-D-Ala dipeptidase, EC 3.4.13.22, 3.4.17.14
   H2O + Ala-Ala <=> 2 D-Alanine  (cytosol)
Subsystem: vancomycin resistance I

1. rxn07489, EC 3.1.3.-
   H2O + L-Galactose 1-phosphate => Phosphate + H+ + L-Galactose  (cytosol)
Subsystem: Ascorbate and aldarate metabolism

1. rxn07573, EC 1.1.1.-
   NADPH + H+ + 3-Oxostearoyl-CoA => NADP + 3-Hydroxystearoyl-CoA  (cytosol)
Subsystem: Biosynthesis of unsaturated fatty acids

1. phenylacetonitrile aminohydrolase, EC 3.5.5.1
   NH3 + PACT => 2 H2O + H+ + Benzyl cyanide  (cytosol)
Subsystem: Styrene degradation

1. 4-fluoromuconolactone lyase (decyclizing), EC 5.5.1.1
   H+ + 3-Fluoro-cis,cis-muconate <=> 4-Fluoromuconolactone  (cytosol)
Subsystem: Fluorobenzoate degradation

1. 2-Oxogluterate dehydrogenase, EC 1.2.4.2, 1.8.1.4, 2.3.1.61
   NAD + CoA + 2-Oxoglutarate => NADH + CO2 + Succinyl-CoA  (cytosol)
Subsystem: superpathway of cytosolic glycolysis (plants), pyruvate dehydrogenase and TCA cycle

1. fatty-acyl-ACP hydrolase, EC 3.1.2.14
   H2O + Palmitoyl-ACP => H+ + Palmitate + ACP  (cytosol)
Subsystem: superpathway of fatty acid biosynthesis II (plant)

1. ketol-acid reductoisomerase (2-Acetolactate), EC 1.1.1.86
   NADPH + H+ + 2-Aceto-2-hydroxybutanoate => NADP + 2,3-Dihydroxy-3-methylvalerate  (cytosol)
Subsystem: superpathway of branched chain amino acid biosynthesis

1. stearoyl-glycerol-3-phosphate O-acyltransferase, EC 2.3.1.15
   Glycerol-3-phosphate + strcoa => CoA + 1-octadecanoyl-sn-glycerol 3-phosphate  (cytosol)
Subsystem: superpathway of phospholipid biosynthesis I (bacteria)

1. protein N6-(octanoyl)lysine:sulfur sulfurtransferase, EC 2.8.1.8
   2 S-Adenosyl-L-methionine + 2 S + Protein N6-(octanoyl)lysine => 2 L-Methionine + 2 5'-Deoxyadenosine + Protein N6-(lipoyl)lysine  (cytosol)
Subsystem: Lipoic acid metabolism

1. 2-dehydro-L-idonate:NADP+ 5-oxidoreductase, EC 1.1.1.274
   NADP + L-Sorbosonate <=> NADPH + H+ + 2,5-diketo-D-gluconate  (cytosol)
Subsystem: ketogluconate metabolism

1. ATP synthase (four protons for one ATP) (periplasm), EC 3.6.3.14, 7.1.2.2
   ADP [cytosol] + Phosphate [cytosol] + 4 H+ [extracellularC] => H2O [cytosol] + ATP [cytosol] + 3 H+ [cytosol]
Subsystem: ATP biosynthesis

1. 4-Methyl-2-oxopentanoate:NAD+ oxidoreductase, EC 1.2.1.25
   ADP + Phosphate + Isovaleryl-CoA => ATP + CoA + Isovaleric acid  (cytosol)
Subsystem: L-leucine degradation I